Arginine and proline metabolism in an organism or community that the file does not name
Subsystem of Rhodoluna (celawson87/reverseEcology), a genome-scale metabolic model of an organism or community that the file does not name. It holds 12 reactions and 12 genes.
The model file names no subsystems; reactions are grouped by the subsystem or pathway that their identifiers have in BiGG, VMH, KEGG or MetaCyc, so a group may be only a fragment of its pathway.

reaction | equation | compartment | EC | gene rule | PMID
rxn00929_c: L-Proline:NAD+ 5-oxidoreductase | NAD + L-Proline <-> NADH + H+ + 1-Pyrroline-5-carboxylate | cytosol | 1.5.1.2 | Rhodoluna_CDS_1557 | -
rxn00931_c: L-Proline:NADP+ 5-oxidoreductase | NADP + L-Proline <-> NADPH + H+ + 1-Pyrroline-5-carboxylate | cytosol | 1.5.1.2 | Rhodoluna_CDS_1557 | -
rxn00179_c: ATP:L-glutamate 5-phosphotransferase | ATP + L-Glutamate + H+ <-> ADP + L-Glutamyl 5-phosphate | cytosol | 2.7.2.11 | Rhodoluna_CDS_1951 | -
rxn02373_c: L-Glutamate-5-semialdehyde:NADP+ 5-oxidoreductase (phosphorylationg) | NADPH + L-Glutamyl 5-phosphate -> NADP + Phosphate + L-Glutamate5-semialdehyde | cytosol | 1.2.1.41 | Rhodoluna_CDS_1952 | -
rxn01459_c: 4-Aminobutyraldehyde:NAD+ oxidoreductase | H2O + NADP + 4-Aminobutanal -> NADPH + 2 H+ + GABA | cytosol | 1.2.1.3 | Rhodoluna_CDS_1457 or Rhodoluna_CDS_1743 | -
rxn00192_c: Acetyl-CoA:L-glutamate N-acetyltransferase | Acetyl-CoA + L-Glutamate -> CoA + H+ + N-Acetyl-L-glutamate | cytosol | 2.3.1.1 | Rhodoluna_CDS_1548 or Rhodoluna_CDS_1862 | -
rxn01636_c: N2-Acetyl-L-ornithine:L-glutamate N-acetyltransferase | L-Glutamate + N-Acetylornithine <-> Ornithine + N-Acetyl-L-glutamate | cytosol | 2.3.1.35 | Rhodoluna_CDS_1862 | -
rxn01019_c: Carbamoyl-phosphate:L-ornithine carbamoyltransferase | Ornithine + Carbamoylphosphate -> Phosphate + 2 H+ + Citrulline | cytosol | 2.1.3.3 | Rhodoluna_CDS_1864 | -
rxn01917_c: ATP:N-acetyl-L-glutamate 5-phosphotransferase | ATP + H+ + N-Acetyl-L-glutamate <-> ADP + n-acetylglutamyl-phosphate | cytosol | 2.7.2.8 | Rhodoluna_CDS_1863 | -
rxn02465_c: N-Acetyl-L-glutamate-5-semialdehyde:NADP+ 5-oxidoreductase | NADPH + n-acetylglutamyl-phosphate -> NADP + Phosphate + 2-Acetamido-5-oxopentanoate | cytosol | 1.2.1.38 | Rhodoluna_CDS_1861 | -
rxn01851_c: 4-aminobutanal:NAD+ 1-oxidoreductase | H2O + NAD + 4-Aminobutanal -> NADH + 2 H+ + GABA | cytosol | 1.2.1.-, 1.2.1.19, 1.2.1.3 | Rhodoluna_CDS_1798 or (Rhodoluna_CDS_1457 or Rhodoluna_CDS_1743) | -
rxn01029_c: Agmatine iminohydrolase | H2O + Agmatine -> NH3 + N-Carbamoylputrescine | cytosol | 3.5.3.12 | Rhodoluna_CDS_1919 | -

Genes: Rhodoluna_CDS_1557, Rhodoluna_CDS_1952, Rhodoluna_CDS_1951, Rhodoluna_CDS_1457, Rhodoluna_CDS_1743, Rhodoluna_CDS_1548, Rhodoluna_CDS_1862, Rhodoluna_CDS_1861, Rhodoluna_CDS_1798, Rhodoluna_CDS_1919, Rhodoluna_CDS_1864, Rhodoluna_CDS_1863